AGORA2 Escherichia coli MS 187 1: Galactose metabolism
Organism: Escherichia coli MS 187 1
14 reactions and 25 genes.

- 6-Phospho-D-galactose ⇌ D-Tagatose 6-phosphate in the cytosol. galactose-6-phosphate isomerase (EC 5.3.1.26), encoded by WP_000151734.1 or HMPREF9550_RS02530. MetaNetX MNXR55526.
- Galactitol 1-phosphate + Nicotinamide adenine dinucleotide ⇌ proton + Nicotinamide adenine dinucleotide - reduced + D-Tagatose 6-phosphate in the cytosol. Galactitol-1-phosphate dehydrogenase (EC 1.1.1.251), encoded by (WP_000844219.1 or HMPREF9550_RS06015) or (WP_000844219.1 or HMPREF9550_RS06015). MetaNetX MNXR2713.
- D-Galactonate → 2-Dehydro-3-deoxy-D-galactonate + Water in the cytosol. galactonate dehydratase (EC 4.2.1.6), encoded by HMPREF9550_RS00415 or HMPREF9550_RS00415. MetaNetX MNXR2500.
- 2-Dehydro-3-deoxy-D-galactonate + ATP → 2-Dehydro-3-deoxy-D-galactonate 6-phosphate + ADP + proton in the cytosol. 2-dehydro-3-deoxygalactonokinase (EC 2.7.1.58), encoded by HMPREF9550_RS10045 or HMPREF9550_RS00405. MetaNetX MNXR33792.
- 2-Dehydro-3-deoxy-D-galactonate 6-phosphate ⇌ Glyceraldehyde 3-phosphate + Pyruvate in the cytosol. 2-dehydro-3-deoxy-6-phosphogalactonate aldolase (EC 4.1.2.21), encoded by (HMPREF9550_RS00410 or HMPREF9550_RS10040) or HMPREF9550_RS01975. MetaNetX MNXR55208.
- D-Tagatose 1,6-biphosphate ⇌ Dihydroxyacetone phosphate + Glyceraldehyde 3-phosphate in the cytosol. Tagatose-bisphosphate aldolase (EC 4.1.2.40), encoded by HMPREF9550_RS15140 or HMPREF9550_RS0120540. MetaNetX MNXR51075.
- Galactitol 1-phosphate + Nicotinamide adenine dinucleotide ⇌ L-Tagatose 6-phosphate + Nicotinamide adenine dinucleotide - reduced in the cytosol. galactitol-1-phosphate:NAD+ oxidoreductase, encoded by HMPREF9550_RS06015 or WP_000844219.1.
- 3-Ketolactose + Water ⇌ 3-Keto-beta-D-galactose + beta D-glucose in the cytosol. 3-Ketolactose galactohydrolase, encoded by WP_000177906.1 or HMPREF9550_RS00665.
- Water + Lactose → D-Galactose + D-glucose in the cytosol. b-galactosidase (EC 3.2.1.23), encoded by (WP_000177906.1 or HMPREF9550_RS00665) or (WP_000177906.1 or HMPREF9550_RS00665). MetaNetX MNXR93705.
- ATP + D-Galactose → ADP + D-galactopyranose 1-phosphate + proton in the cytosol. Galactokinase (EC 2.7.1.6), encoded by HMPREF9550_RS12295 or WP_000053415.1. MetaNetX MNXR32659.
- D-galactopyranose 1-phosphate + proton + UTP ⇌ Diphosphate + UDP-D-galactose(2-) in the cytosol. Galactose-1-Phosphate Uridylyltransferase (EC 2.7.7.10, 2.7.7.64), encoded by WP_000191496.1 or HMPREF9550_RS12300. Rhea 14212; KEGG R00502; MetaNetX MNXR100014.
- UDPglucose ⇌ UDP-D-galactose(2-) in the cytosol. UDPglucose 4-Epimerase (EC 5.1.3.2), encoded by WP_001265438.1 or HMPREF9550_RS02480 or HMPREF9550_RS12305. KEGG R00291; MetaNetX MNXR105057.
- D-galactopyranose 1-phosphate + UDPglucose ⇌ D-Glucose 1-phosphate + UDP-D-galactose(2-) in the cytosol. UDPglucose-Hexose-1-Phosphate Uridylyltransferase (EC 2.7.7.12), no gene assigned. KEGG R00955; MetaNetX MNXR105090.
- D-Glucose 1-phosphate + proton + UTP ⇌ Diphosphate + UDPglucose in the cytosol. UTP-Glucose-1-Phosphate Uridylyltransferase (EC 2.7.7.9), encoded by HMPREF9550_RS19535 or HMPREF9550_RS08460 or WP_000718995.1 or WP_000183060.1. MetaNetX MNXR69105.

Genes: HMPREF9550_RS10045, HMPREF9550_RS00405, HMPREF9550_RS00410, HMPREF9550_RS10040, HMPREF9550_RS01975, WP_000151734.1, HMPREF9550_RS02530, HMPREF9550_RS00415, HMPREF9550_RS12295, WP_000053415.1, WP_000191496.1, HMPREF9550_RS12300, HMPREF9550_RS19535, HMPREF9550_RS08460, WP_000718995.1, WP_000183060.1, WP_000844219.1, HMPREF9550_RS06015, WP_000177906.1, HMPREF9550_RS00665, HMPREF9550_RS15140, HMPREF9550_RS0120540, WP_001265438.1, HMPREF9550_RS02480, HMPREF9550_RS12305